A KEGG organism pathway
Organism: Pseudomonas sp. MM213 (Prokaryotes > Bacteria > other Gammaproteobacteria > Pseudomonas)
Projected from a reference pathway through KEGG orthologs, so not all of it need apply to this organism.
Only part of this genome's gene assignments is listed here.

Reactions
* 3-Hydroxyanthranilate => Cinnavalininate. 2 3-Hydroxyanthranilate + 4 Oxygen <=> Cinnavalininate + 2 Superoxide + 2 Hydrogen peroxide + 2 H+ (R02670, EC 1.11.1.21). Catalysed by catalase-peroxidase: katG (K5R88_09345).
* 2-Oxoadipate => Glutaryl-CoA. 2-Oxoadipate + CoA + NAD+ <=> Glutaryl-CoA + CO2 + NADH + H+ (R01933, EC 1.2.1.-). Catalysed by dihydrolipoyl dehydrogenase: lpdA (K5R88_03980), lpdA (K5R88_20875), lpdA (K5R88_29485); 2-oxoglutarate dehydrogenase E2 component (dihydrolipoamide succinyltransferase): odhB (K5R88_29480).
* Glutaryl-CoA => Crotonoyl-CoA. Glutaryl-CoA + Electron-transferring flavoprotein <=> Crotonoyl-CoA + Reduced electron-transferring flavoprotein + CO2 (R02488, EC 1.3.8.6). Catalysed by glutaryl-CoA dehydrogenase: K5R88_21565.
* Crotonoyl-CoA => (S)-3-Hydroxybutanoyl-CoA. (S)-3-Hydroxybutanoyl-CoA <=> Crotonoyl-CoA + H2O (R03026, EC 4.2.1.17). Catalysed by 3-hydroxyacyl-CoA dehydrogenase / enoyl-CoA hydratase / 3-hydroxybutyryl-CoA epimerase: K5R88_30010; 3-hydroxyacyl-CoA dehydrogenase / enoyl-CoA hydratase / 3-hydroxybutyryl-CoA epimerase / enoyl-CoA isomerase: fadB (K5R88_00085).
* (S)-3-Hydroxybutanoyl-CoA => Acetoacetyl-CoA. (S)-3-Hydroxybutanoyl-CoA + NAD+ <=> Acetoacetyl-CoA + NADH + H+ (R01975, EC 1.1.1.35). Catalysed by 3-hydroxyacyl-CoA dehydrogenase / enoyl-CoA hydratase / 3-hydroxybutyryl-CoA epimerase: K5R88_30010; 3-hydroxyacyl-CoA dehydrogenase / enoyl-CoA hydratase / 3-hydroxybutyryl-CoA epimerase / enoyl-CoA isomerase: fadB.
* Acetoacetyl-CoA => Acetyl-CoA. 2 Acetyl-CoA <=> CoA + Acetoacetyl-CoA (R00238, EC 2.3.1.9). Catalysed by acetyl-CoA C-acetyltransferase: K5R88_05095.

Name of this pathway: Tryptophan metabolism - Pseudomonas sp. MM213
KEGG pathway psmd00380
Class: Metabolism > Amino acid metabolism
